One subsystem of ModelinRefCondition_dscl (SystemsBioinformatics/cbmpy), a genome-scale metabolic model of an organism or community that the file does not name: 14 reactions.
The model file names no subsystems; reactions are grouped by the subsystem or pathway that their identifiers have in BiGG, VMH, KEGG or MetaCyc, so a group may be only a fragment of its pathway.

1. 3-isopropylmalate dehydrogenase reversible, EC 1.1.1.85
   NAD+ + 3-Carboxy-2-hydroxy-4-methylpentanoate => H+ + NADH + 3-Carboxy-4-methyl-2-oxopentanoate  (cytosol)

2. 2-Oxo-4-methyl-3-carboxypentanoate decarboxylation, EC 1.1.1.85
   H+ + 3-Carboxy-4-methyl-2-oxopentanoate => CO2 + 4-Methyl-2-oxopentanoate  (cytosol)

3. leucine transaminase (irreversible), EC 2.6.1.42, 2.6.1.6, 2.6.1.67
   L-Glutamate + 4-Methyl-2-oxopentanoate => 2-Oxoglutarate + L-Leucine  (cytosol)

4. valine transaminase, EC 2.6.1.42, 2.6.1.6
   2-Oxoglutarate + L-Valine <=> L-Glutamate + 3-Methyl-2-oxobutanoate  (cytosol)

5. 2-isopropylmalate synthase, EC 2.3.3.13
   H2O + Acetyl-CoA + 3-Methyl-2-oxobutanoate => H+ + CoA + 3-Carboxy-3-hydroxy-4-methylpentanoate  (cytosol)

6. 2-isopropylmalate hydratase, EC 4.2.1.33
   H2O + 2-Isopropylmaleate <=> 3-Carboxy-3-hydroxy-4-methylpentanoate  (cytosol)

7. leucine transaminase, EC 2.6.1.42, 2.6.1.6, 2.6.1.67
   2-Oxoglutarate + L-Leucine <=> L-Glutamate + 4-Methyl-2-oxopentanoate  (cytosol)

8. isoleucine transaminase, EC 2.6.1.42
   2-Oxoglutarate + L-Isoleucine <=> L-Glutamate + (S)-3-Methyl-2-oxopentanoate  (cytosol)

9. Dihydroxy-acid dehydratase (2,3-dihydroxy-3-methylpentanoate), EC 4.2.1.9
   (R)-2,3-Dihydroxy-3-methylpentanoate => H2O + (S)-3-Methyl-2-oxopentanoate  (cytosol)

10. acetolactate synthase, EC 2.2.1.6
   H+ + 2 Pyruvate => CO2 + (S)-2-Acetolactate  (cytosol)

11. L-threonine deaminase, EC 4.3.1.19
   L-Threonine => Ammonium + 2-Oxobutanoate  (cytosol)

12. 2-aceto-2-hydroxybutanoate synthase, EC 2.2.1.6
   H+ + Pyruvate + 2-Oxobutanoate => CO2 + (S)-2-Aceto-2-hydroxybutanoate  (cytosol)

13. 3-isopropylmalate dehydratase, EC 4.2.1.33
   3-Carboxy-2-hydroxy-4-methylpentanoate <=> H2O + 2-Isopropylmaleate  (cytosol)

14. dihydroxy-acid dehydratase (2,3-dihydroxy-3-methylbutanoate), EC 4.2.1.9
   (R)-2,3-Dihydroxy-3-methylbutanoate => H2O + 3-Methyl-2-oxobutanoate  (cytosol)

Subsystem: Valine, leucine, and isoleucine metabolism